AGORA2 Escherichia coli MS 115 1: Exchange/demand reaction
Organism: Escherichia coli MS 115 1
579 reactions and 108 genes.

- ATP + H2O -> ADP + H+ + phosphate in the cytosol. Demand for ATP, Cytosolic, no gene assigned. MetaNetX MNXR892.
- -> DNA replication in the cytosol. DNA replication, encoded by (HMPREF9540_RS16695 or WP_000059111.1) and HMPREF9540_RS00250 and unknown gene and (WP_001281242.1 or HMPREF9540_RS11955) and unknown gene and HMPREF9540_RS11580 and unknown genes and HMPREF9540_RS06885 and HMPREF9540_RS08565 and HMPREF9540_RS19130 and unknown gene and HMPREF9540_RS19065 and (HMPREF9540_RS16995 or WP_000918827.1) and HMPREF9540_RS16690 and HMPREF9540_RS04005 and unknown gene and HMPREF9540_RS17425 and HMPREF9540_RS09870 and unknown gene and (HMPREF9540_RS16680 or WP_000072067.1) and HMPREF9540_RS00765 and unknown gene.
- -> Protein biosynthesis in the cytosol. Protein biosynthesis, encoded by HMPREF9540_RS13480 and unknown gene and HMPREF9540_RS14535 and HMPREF9540_RS16745 and HMPREF9540_RS08785 and HMPREF9540_RS01520 and HMPREF9540_RS13180 and HMPREF9540_RS18380 and HMPREF9540_RS08795 and (WP_000004454.1 or HMPREF9540_RS13515) and HMPREF9540_RS03540 and HMPREF9540_RS21155 and HMPREF9540_RS16700 and HMPREF9540_RS04015 and HMPREF9540_RS15620 and HMPREF9540_RS09865 and HMPREF9540_RS09700 and HMPREF9540_RS02025 and unknown gene and HMPREF9540_RS16330 and HMPREF9540_RS08830 and HMPREF9540_RS09285 and HMPREF9540_RS04430 and HMPREF9540_RS08110 and unknown gene and HMPREF9540_RS13170 and HMPREF9540_RS04435 and HMPREF9540_RS13435 and HMPREF9540_RS15635 and HMPREF9540_RS13365 and HMPREF9540_RS13375 and HMPREF9540_RS08825 and HMPREF9540_RS13445 and HMPREF9540_RS0123050 and HMPREF9540_RS07430 and HMPREF9540_RS13440 and HMPREF9540_RS13470 and unknown gene and HMPREF9540_RS13380 and HMPREF9540_RS13465 and HMPREF9540_RS15630 and (HMPREF9540_RS01230 or HMPREF9540_RS02685) and HMPREF9540_RS13400 and HMPREF9540_RS13410 and HMPREF9540_RS14635 and HMPREF9540_RS10590 and HMPREF9540_RS13390 and HMPREF9540_RS13420 and HMPREF9540_RS13415 and HMPREF9540_RS13385 and HMPREF9540_RS13370 and HMPREF9540_RS10585 and HMPREF9540_RS07210 and HMPREF9540_RS0123055 and HMPREF9540_RS13360 and HMPREF9540_RS15625 and HMPREF9540_RS16740 and HMPREF9540_RS16990 and HMPREF9540_RS08790 and HMPREF9540_RS01505 and HMPREF9540_RS13450 and HMPREF9540_RS13455 and HMPREF9540_RS13425 and HMPREF9540_RS13395 and HMPREF9540_RS08095 and HMPREF9540_RS15615 and HMPREF9540_RS13430 and HMPREF9540_RS09045 and HMPREF9540_RS01840 and HMPREF9540_RS16380 and HMPREF9540_RS07215 and HMPREF9540_RS13175 and HMPREF9540_RS13405 and HMPREF9540_RS10690 and HMPREF9540_RS05795 and HMPREF9540_RS13355 and HMPREF9540_RS11630.
- -> RNA transcription in the cytosol. RNA transcription, encoded by unknown gene and (HMPREF9540_RS0123725 or WP_001068340.1) and unknown genes and HMPREF9540_RS08775 and (HMPREF9540_RS10670 or WP_001031057.1) and (HMPREF9540_RS16705 or WP_000239730.1) and HMPREF9540_RS01515 and HMPREF9540_RS16945 and HMPREF9540_RS12410 and HMPREF9540_RS13475 and (HMPREF9540_RS17000 or WP_000437371.1) and HMPREF9540_RS08780.
Boundary reactions, cytosol, leaves the system: 4-Hydroxy-benzyl alcohol; 5-deoxyribose; 5-Methylthio-D-ribose; S-Adenosyl-4-methylthio-2-oxobutanoate; glycolaldehyde; Hydroquinone; Sodium; Biotin; 5-Deoxyadenosine; glycine betaine; KDO(2)-lipid IV(A) with laurate; [ThiS protein].
Boundary reactions, cytosol, both ways: 4,5-dihydroxy-2,3-pentanedione; Produced biomass; 5,6-Dimethylbenzimidazole; Sulfur; Thiocarboxy-[ThiS protein].
Boundary reactions, extracellular space, both ways: 1,5-Diaminopentane; 1-hydroxy S-ibuprofen; 1-hydroxy S-ibuprofen-glucuronide; 1-OH-midazolam-glucuronide; 1-OH-midazolam; 2-Dehydro-3-deoxy-D-gluconate; 2-Demethylmenaquinone 8; 2-hydroxy-atorvastatin-acid / ortho-hydroxy-atorvastatin acid; 2-hydroxy-atorvastatin-acyl-glucuronide; 2-hydroxy-atorvastatin-lactone / ortho-hydroxy-atorvastatin lactone; 2-hydroxy-atorvastatin-lactone-glucuronide; 2-hydroxy-S-ibuprofen; 2-hydroxy S-ibuprofen-glucuronide; 2-Hydroxyphenylacetate; 2-Oxobutanoate; 2-Hydroxycarbamazepine; 2-Hydroxy Carbamazepine Glucuronide; 2-Hydroxymetronidazole; 2-Hydroxymetronidazole Glucuronide; L-dopa; 3-hydroxy S-ibuprofen; 3-hydroxy S-ibuprofen-glucuronide; 3-methoxy-acetaminophen; 3-Hydroxycarbamazepine; 3-Hydroxy Carbamazepine Glucuronide; 3-Hydroxydesloratadine; 3-Hydroxydesloratadine Glucuronide; 3-Hydroxy N-Desethylamiodarone (3-Hydroxy_MDEA) (M8); 3-Hydroxy N-Desethylamiodarone Glucuronide (3-Hydroxy_MDEA_Glc) (M15); 3-Hydroxymorphinan; 3-Hydroxymorphinan O-Glucuronide; 4-Aminobutanoate; 4-Aminobenzoate; 4-Dehydroxytempol; 4-Dehydroxytempol 1-O-Glucuronide; 4-OH-midazolam-glucuronide; (4-hydroxyphenyl)acetaldehyde; 4-Hydroxydiclofenac; 4-Hydroxydiclofenac Glucuronide; 4-Hydroxybenzyl Ketoprofen; 4-Hydroxybenzyl Ketoprofen Glucuronide; 4-Hydroxy Levamisole (M1); 4-Hydroxy Levamisole Glucuronide; 4-Hydroxymethamphetamine; 4-Hydroxymethamphetamine Glucuronide; 4-Hydroxypropanolol; 4-Hydroxypropranolol Glucuronide; 4-Hydroxytriazolam; 4-Hydroxy Triazolam Glucuronide; 4-Hydroxyvoriconazole; 4-Hydroxyvoriconazole Glucuronide; 4-OH-midazolam; 5-Aminosalicylic Acid (Mesalamine); 5-Fluorouracil; 5-Methyltetrahydrofolate; 5-Hydroxy-Sulfapyridine; 5-Hydroxy-Sulfapyridine-O-Glucuronide; 5-hydroxy-fluvastatin; 5-hydroxy-fluvastatin-glucuronide; 6-beta-OH-gliclazide; 6-beta-OH-gliclazide-glucuronide; 6-hydroxy-fluvastatin; 6-hydroxy-fluvastatin-glucuronide; 7-Aminoclonazepam; 7-beta-OH-gliclazide; 7-beta-OH-gliclazide-glucuronide; 7-Dehydrochenodeoxycholate; 3alpha,12alpha-Dihydroxy-7-oxo-5beta-cholanate; 7-hydroxy-Efavirenz; 7-hydroxy-Efavirenz Glucuronide; 8,14-Dihydroxyefavirenz; 8,14-Dihydroxyefavirenz Glucuronide; 8-hydroxy-Efavirenz; 8-hydroxy-Efavirenz Glucuronide; chenodeoxycholate; L-cysteate(1-); N-Hydroxylated Phenacetin; N-Hydroxylated Phenacetin Glucuronide; R-6-Hydroxywarfarin; R-6-Hydroxywarfarin Glucuronate; R-7-Hydroxywarfarin; R-7-Hydroxy Warfarin Glucuronate; R-8-Hydroxywarfarin; R-8-Hydroxywarfarin Glucuronate; S-4-Hydroxywarfarin; S-4-Hydroxywarfarin Glucuronate; S-6-Hydroxywarfarin; S-6-Hydroxywarfarin Glucuronate; Acetate; N-Acetyl-5-Aminosalicylic Acid; Acetyl 4-Aminobenzoylglycine; Acetyl 4-Aminobenzoylglycine Glucuronide; Acetaldehyde; N-acetyl-D-glucosamine; N-Acetylisoniazid; acetaminophen/ paracetamol; Acetaminophen Glucuronide; Acetaminophen glucuronide; Adenosine; Adenosylcobalamin; 2-Oxoglutarate; D-alanine; L-alanine; L-alanyl-L-aspartate; L-alanyl-L-glutamine; L-alanyl-L-glutamate; L-alanylglycine; L-alanyl-L-histidine; L-alanyl-L-leucine; L-alanyl-L-threonine; Allantoin; 4-Hydroxyalprazolam; 4-Hydroxyalprazolam Glucuronide; Alpha-Hydroxyalprazolam; Alpha-Hydroxyalprazolam Glucuronide; Desmethylalfentanil (AM14); Desmethylalfentanil Glucuronide (AM14 Glucuronide); AM1c (cyclosporine); AM1c-glucuronide (cyclosporine); N-(4-Hydroxyphenyl)Propanamide (AM5); N-(4-Hydroxyphenyl)Propanamide Glucuronide (AM5 Glucuronide); Desmethylnoralfentanil (AM6); Desmethylnoralfentanil Glucuronide (AM6 Glucuronide); Amiodarone; Carboxylamiodarone (M12); Carboxylamiodarone Glucuronide (M19); Amiodarone Glucuronide (M16); 4-Aminobenzoylglycine; 4-Aminobenzoylglycine Glucuronide; Oxidation Product Of M3 M6; Amantadine M6 Glucuronide; 7-Amino Nitrozepam; L-arabinose; Arbutin; L-arginine; L-asparagine; arsenite; arsenate; L-aspartate; atorvastatin-acid; atorvastatin-acyl-glucuronide / G2; atorvastatin-ether-glucuronide -G1; atorvastatin-lactone; atorvastatin-lactone-ether-glucuronide / G3; (Bis-(P-Hydroxyphenyl)-Pyridyl-2-Methane; Bis-(P-Hydroxy-Phenyl)-Pyridyl-2-Methane Glucuronide; BILR 355; BILR M10; BILR M12; BILR M14.
Boundary reactions, extracellular space, both ways: BILR M15; BILR M16; BILR M7; Bosentan; Bosentan Glucuronide; Biotin; butanesulfonate; benzoate; Benzoic Acid Glucuronide; calcium(2+); S-carboxy ibuprofen; S-carboxy ibuprofen glucuronide; Cob(I)alamin; Cob(II)alamin; Carbamazepine; Carbamazepine Glucuronide; Cadmium; CD6168; CD6168 Glucuronide; L-cysteinylglycine; Chloramphenicol; Chloramphenicol 3-Glucuronide; Choline; Cholate; Citrate; Chloride; Celecoxib; Carboxycelecoxib; Carboxycelecoxib Glucuronide; Celecoxib Glucuronide; Clopidogrel Carboxylic Acid; Clopidogrel Acyl-Beta-D-Glucuronide; Carbon dioxide; Co2+; L-Carnitine; cerivastatin-M1; cerivastatin-M23; cytosine; crotonobetaine; Cu2+; cerivastatin-M1-glucuronide; cerivastatin-M23-glucuronide; Cyanate; Cytidine; Clonazepam; Deaminated Amiodarone (M5); Deaminated Amiodarone Glucuronide (M14); 2-deoxyadenosine; Diclofenac; Diclofenac Acyl Glucuronide; deoxycholic acid; Deoxycytidine; Di-N-Desethylamiodarone (DDEA); Di-N-Desethylamiodarone Glucuronide Conjugate (DDEA_Glc); Desmethylastemizole; Desmethylastemozole Glucuronide; Gemcitabine; 2,2-Difluorodeoxyuridine; glycochenodeoxycholate; Deoxyguanosine; 5,6-Dihydro-5-fluorouracil; 2,3-dihydroxicinnamic acid; 3-(2,3-Dihydroxyphenyl)propanoate; Digoxin; Digoxin 16-Glucuronide; Deoxyinosine; Deleobuvir; Deleobuvir Glucuronide; Dimethylamine; Dimethyl sulfide; Dimethyl sulfoxide; 5-O-Desmethyl Donepezil; 6-O-Desmethyldonepezil; Donepezil Metabolite M11; Donepezil Metabolite M12; Donepezil Metabolite M13; Donepezil Metabolite M14; Donepezil Metabolite M9; Etravarine Dihydroxylated (M4, M5, M6); Etravarine Dihydroxylated Glucuronide; Dihydroxyvoriconazole; Dihydroxyvoriconazole Glucuronide; Dopamine; 2-deoxy-D-ribose; Deoxyuridine; Dextrorphan; Dextrorphan O-Glucuronide; Efavirenz; Efavirenz Glucuronide; Eltrombopag; Eltrombopag Glucuronide (M2); Eltrombopag M3 (Glucuronide Conjugate); Eltrombopag M4 (Glucuronide Conjugate); Estradiol c; 17beta-estradiol 3-glucosiduronic acid; Estriol c; 16-Glucuronide-estriol; Estrone cytosol; estrone 3-glucosiduronic acid; Ethanolamine; ethanesulfonate; Ethanol; Ezetimibe; Ezetimibe Glucuronide; formaldehyde; 5-Fluorocytosine; Fe2+; Fe3+; Ferrichrome; Folate; Formate; D-Fructose; D-Fructuronate; L-Fucose 1-phosphate; Fumarate; fluvastatin; fluvstatin-glucuronide; des-isopropyl-dihydro-fluvastatin-tetranor; des-isopropyl-dihydro-fluvastatin-tetranor-glucuronide; D-Glucose 6-phosphate; D-Galactose; D-Galactarate; D-Galactonate; galactitol; D-Galacturonate; D-Glucosamine; gamma-butyrobetaine; glycocholate; glucuronide-conjugate of 3-methoxy-acetaminophen; D-glucose; D-gluconate; D-glucarate(2-); D-glucuronate; L-glutamine; Galantamine; Galantamine Glucuronide; L-glutamate; Glycine; Glycyl-L-asparagine; Glycyl-L-aspartate; glycine betaine; Glycerol; Glycerol 3-phosphate; Gly-Cys; Glycyl-L-glutamine; Glycyl-L-glutamate; Glycylleucine; Glycyl-L-methionine; Glycylphenylalanine; Glycylproline.
Boundary reactions, extracellular space, both ways: Glycyl-L-tyrosine; Gemfibrozil; Gemfibrozil 1-O-Beta-Glucuronide; Gemfibrozil M1 (4-Ring Hydroxylated Metabolite); Gemfibrozil M2 (Benzyl Alcohol Metabolite); Gemfibrozil M3 (Benzoic Acid Metabolite); M3 Glucuronide; M2 Glucuronide; M1 Glucuronide; Guanosine; glucuronide-thiomethyl-acetaminophen conjugate; proton; Hydrogen; Water; Hexadecanoate (n-C16:0); hexanesulfonate; Hg2+; L-histidine; Hesperetin; Hesperetin 3,7-Diglucuronide; Hesperetin 3-O-Glucuronide (Aglycone Of Hesperidin); Hesperetin 3-O-Sulfate; Hesperetin 3-O-Glucuronide 7-Sulfate; Hesperetin 7-O-Glucuronide (Aglycone Of Hesperidin); Hesperetin 7-O-Sulfate; Hesperetin 7-O-Glucuronide 3-Sulfate; Hypoxanthine; ibuprofen-S; ibuprofen acyl glucuronide; L-Idonate; L-isoleucine; Indomethacin; Indomethacin Glucuronide; indole-3-acetate; Indole; Inosine; Indinavir; Indanyl Glucuronide M1; Isethionic acid; Isoniazid; Isosorbide 5-Mononitrate; Isosorbide 5-Mononitrate 2-Beta-D-Glucuronide; potassium; Ketoprofen (2-(3-Benzoylphenyl)Propionic Acid); Ketoprofen Glucuronide; D-lactate; L-lactate; Lactulose; Lactose; L-leucine; Losartan-E3174/ losartan-M6; Losartan; Losartan-N1-glucuronide; Losartan-M4 (glucuronide derivative); Losartan-N2-glucuronide / Losartan-M7; L-lysine; L-malate; Maltose; Maltohexaose; maltotriose; D-Mannose; D-Mannose 6-phosphate; mannotriose (beta-1,4); Midazolam; Midazolam Glucuronide; Midazolam-Glucuronide; Melibiose; methanol; D-Methionine; L-methionine; L-methionyl-L-alanine; L-methionine-R-sulfoxide; L-Methionine Sulfoxide; magnesium; Misonidazole; Misonidazole Glucuronide; Mn2+; D-Mannitol; 3-(n-Morpholino)Propanesulfonic Acid; Menaquinone 7; Menaquinone 8; Morphine; Morphine 3-Glucuronide; Morphine 6-Glucuronide; methanesulfonate; Metronidazole; Metronidazole Beta-D-Glucuronide; Sodium; Nicotinate; Nicotinamide; Nitrosochloramphenicol; Ammonium; NMN; Nitrite; Nitrate; Nisoldipine (M5); Nisoldipine (M5) Glucuronide; Norverapamil; Norverapamil Glucuronide; Nitrazepam, Benzalin, Neozepam; O2; octadecanoate (n-C18:0); O-Desmethylepigalantamine; O-Desmethylepigalantamine Glucuronide; O-Desmethylgalantamine; O-Desmethylgalantamine Glucuronide; Etravarine Monohydroxylated (M1, M2, M3); Etravarine Monohydroxylated Glucuronide (M7); P-Hydroxyphenobarbital; Phenobarbital O-Glucuronide; Ornithine; oxalate(2-); phenylacetate; Lead; p-Cresol; L-phenylalanine; Protoheme; p-hydroxyphenylpropionic acid; 3-(3-Hydroxyphenyl)Propionate Glucuronide; Phenacetin Glucuronide; hydrogenphosphate; Pimelate; (R)-Pantothenate; Propionate; Diphosphate; Phenylpropanoate; L-proline; Probenecid; Probenecid Acyl Beta-D-Glucuronide; Prontosil; Prontosil Glucuronide; Propranolol; Propranolol Glucuronide; Paroxetine Mi; Paroxetine Mii; Paroxetine Mii Glucuronide; Paroxetine Mi Glucuronide; Putrescine; pitavastatin; pitavastatin-glucuronide; pravastatin; pravastatin glucuronide; Pyridoxamine; Pyridoxal; Pyridoxine; R406; Lactam N-Glucuronide Of R406; R529; Glucuronide R529; R788 (Fostamatinib).
Boundary reactions, extracellular space, both ways: Regorafenib; regorafenib-N-ß-glucuronide; Repaglinide; Repaglinide Acyl-Beta-D-Glucuronide; D-ribose; Riboflavin; L-Rhamnose; SKF 104557 (N-Despropyl Ropinirole); SKF 104557 Carbamyl Glucuronide; SKF 96990; SKF 96990 Glucuronide; Hydroxy Ropinirole; SKF 89124 Glucuronide; rosuvastatin; rosuvastatin-glucuronide; Salicin; Sb-611855 (Intermediate Of M3); Sb_Y (Intermediate Of M4); D-glucitol; SCH 488128; SCH 57871; SCH 57871 Glucuronide; selenate; selenite; D-serine; L-serine; Nw 1689 (N-Dealkylated Safinamide); Nw 1689 Acyl Glucuronide; Sulfathiazole; Sulfathiazole Glucuronide; Siroheme; simvastatin-acyl-glucuronide; 2-Sulfamoylacetylphenol; 2-Sulfamoylacetylphenol Glucuronide; simvastatin dihydroxy acid form; SN-38; SN38 glucuronide; sulfate; Spermidine; Sulfinpyrazone; Sulfinpyrazone Glucuronide; Sulfinpyrazone Sulfone; Sulfinpyrazone Sulfone Glucuronide; Sitagliptin; Sitagliptin M3 (Ether Glucuronide Conjugate Of A Hydroxylated Derivative); Sitagliptin M4 (N-Carbomyl Glucuronide Conjugate); Stachyose; Succinate; Sucrose; sulfoacetate; D-Tagaturonate; N-(2-Methyl-3-Chlorophenyl)-Anthranilic Acid; Taurine; taurocholate; taurochenodeoxycholate; Taurodeoxycholic acid; Troglitazone; Troglitazone Glucuronide; 5,6,7,8-Tetrahydrofolate; Thiamin; L-threonine; thiomethyl-sulphoxide-conjugate-acetaminophen; Thymidine; Tolfenamic Acid; Tolfenamic Acid 1A; Tolfenamic Acid 1B; Tolfenamic Acid 1X; Tolfenamic Acid 2; Tolfenamic Acid 2A; Tolfenamic Acid 3; Tolfenamic Acid 4; N-(2-Hydroxymethyl-3-Chlorophenyl)-Anthranilic Acid; N-(2-Hydroxymethyl-3-Chloro-4-Hydroxyphenyl)-Anthranilic Acid; N-(2-Formyl-3-Chlorophenyl) Anthranilic Acid; N-(2-Methyl-3- Chloro-4-Hydroxyphenyl)-Anthranilic Acid; Tolfenamic Acid M4A; N-(2-Methyl-3-Chloro-5-Hydroxyphenyl)-Anthranilic Acid; Tolfenamic Acid M5A; Tolfenamic Acid M5B; N-(2-Carboxy-3-Chlorophenyl)-Anthranilic Acid; N-(2-Methyl-3-Chloro-4-Metoxyphenyl)-Anthranilic Acid; Telmisartan; Telmisartan Glucuronide; trimethylamine; thiomethyl-conjugate-acetaminophen; Trimethylamine N-oxide; Tolcapone; Tolcapone N-Acetyl Amino Metabolite; Tolcapone N-Acetyl Amino Glucuronide; Tolcapone Amine Derivative; Tolcapone Amine Glucuronide; Tolcapone 3-Beta-D-Glucuronide; Tempol 1-O-Glucuronide And 4-O-Glucoside; Tempol 4-O-Glucoside; Tempol 4-O-Glucuronide; Tempol Hydroxylamine; Trehalose; L-tryptophan; thiomethyl-sulphoxide-acetaminophen-glucuronide; thiosulfate(2-); tetradecanoate (n-C14:0); L-tyrosine; uracil; Uridine; L-valine; Xanthine; aldehydo-D-xylose; Zinc.